Lactobacillus parabuchneri strain FAM23165 (Tjmoutinho/Lactobacillus): Transport
Organism: Lentilactobacillus parabuchneri
103 reactions and 100 genes.
The model file names no subsystems; reactions are grouped by the subsystem or pathway that their identifiers have in BiGG, VMH, KEGG or MetaCyc, so a group may be only a fragment of its pathway.

- 2 H+ [cytosol] + H2 [cytosol] + Ubiquinone-8 [cytosol] => 2 H+ [extracellular] + Ubiquinol-8 [cytosol]. hydrogenase (ubiquinone-8: 2 protons) (EC 1.18.99.1), encoded by 152331_._21_._peg_._1797.
- H2O [cytosol] + ATP [cytosol] + L-methionine R-oxide [extracellular] => ADP [cytosol] + Phosphate [cytosol] + H+ [cytosol] + L-methionine R-oxide [cytosol]. L-methionine R-oxide transport via ABC system, encoded by (152331_._21_._peg_._1492 or 152331_._21_._peg_._23) and (152331_._21_._peg_._1493 or 152331_._21_._peg_._22).
- H2O [cytosol] + ATP [cytosol] + Pb [cytosol] => ADP [cytosol] + Phosphate [cytosol] + H+ [cytosol] + Pb [extracellular]. Lead (Pb+2) ABC transporter, encoded by 152331_._21_._peg_._1629 or 152331_._21_._peg_._653 or 152331_._21_._peg_._797.
- Glycine [extracellular] + H+ [extracellular] <=> Glycine [cytosol] + H+ [cytosol]. glycine transport in/out via proton symport (EC 2.A.3.1.-), encoded by 152331_._21_._peg_._1008 or 152331_._21_._peg_._2065 or 152331_._21_._peg_._2529.
- H2O [cytosol] + ATP [cytosol] + L-alanylglycine [extracellular] => ADP [cytosol] + Phosphate [cytosol] + H+ [cytosol] + L-alanylglycine [cytosol]. oligopeptide-transporting ATPase (EC 3.6.3.23, 3.A.1.5.-), encoded by (152331_._21_._peg_._1170 or 152331_._21_._peg_._1602) or (152331_._21_._peg_._1172 or 152331_._21_._peg_._1600) or (152331_._21_._peg_._1169 or 152331_._21_._peg_._1601) or (152331_._21_._peg_._1173 or 152331_._21_._peg_._1597 or 152331_._21_._peg_._1598 or 152331_._21_._peg_._2093 or 152331_._21_._peg_._2259 or 152331_._21_._peg_._709 or 152331_._21_._peg_._750 or 152331_._21_._peg_._774 or 152331_._21_._peg_._840 or 152331_._21_._peg_._847 or 152331_._21_._peg_._876 or 152331_._21_._peg_._903 or 152331_._21_._peg_._935).
- H2O [cytosol] + ATP [cytosol] + ala-L-Thr-L [extracellular] => ADP [cytosol] + Phosphate [cytosol] + H+ [cytosol] + ala-L-Thr-L [cytosol]. Dipeptide transport via ABC system (ala-thr) (EC 3.A.1.5.-), encoded by (152331_._21_._peg_._1170 or 152331_._21_._peg_._1602) or (152331_._21_._peg_._1172 or 152331_._21_._peg_._1600) or (152331_._21_._peg_._1169 or 152331_._21_._peg_._1601) or (152331_._21_._peg_._1173 or 152331_._21_._peg_._1597 or 152331_._21_._peg_._1598 or 152331_._21_._peg_._2093 or 152331_._21_._peg_._2259 or 152331_._21_._peg_._709 or 152331_._21_._peg_._750 or 152331_._21_._peg_._774 or 152331_._21_._peg_._840 or 152331_._21_._peg_._847 or 152331_._21_._peg_._876 or 152331_._21_._peg_._903 or 152331_._21_._peg_._935).
- H2O [cytosol] + ATP [cytosol] + ala-L-glu-L [extracellular] => ADP [cytosol] + Phosphate [cytosol] + H+ [cytosol] + ala-L-glu-L [cytosol]. Dipeptide transport via ABC system (ala-glu) (EC 3.A.1.5.-), encoded by (152331_._21_._peg_._1170 or 152331_._21_._peg_._1602) or (152331_._21_._peg_._1172 or 152331_._21_._peg_._1600) or (152331_._21_._peg_._1169 or 152331_._21_._peg_._1601) or (152331_._21_._peg_._1173 or 152331_._21_._peg_._1597 or 152331_._21_._peg_._1598 or 152331_._21_._peg_._2093 or 152331_._21_._peg_._2259 or 152331_._21_._peg_._709 or 152331_._21_._peg_._750 or 152331_._21_._peg_._774 or 152331_._21_._peg_._840 or 152331_._21_._peg_._847 or 152331_._21_._peg_._876 or 152331_._21_._peg_._903 or 152331_._21_._peg_._935).
- Phosphoenolpyruvate [cytosol] + Salicin [extracellular] <=> Pyruvate [cytosol] + Salicin-6P [cytosol]. salicin transport via PEP:Pyr PTS, encoded by 152331_._21_._peg_._1786.
- Phosphoenolpyruvate [cytosol] + GLUM [extracellular] <=> Pyruvate [cytosol] + D-Glucosamine phosphate [cytosol]. D-glucosamine transport via PEP:Pyr PTS, encoded by 152331_._21_._peg_._1786.
- Phosphoenolpyruvate [cytosol] + D-Fructose [extracellular] <=> Pyruvate [cytosol] + D-fructose-1-phosphate [cytosol]. D-fructose transport via PEP:Pyr PTS, encoded by 152331_._21_._peg_._1786.
- Phosphoenolpyruvate [cytosol] + D-Mannitol [extracellular] <=> Pyruvate [cytosol] + D-mannitol-1-phosphate [cytosol]. mannitol transport via PEP:Pyr PTS, encoded by 152331_._21_._peg_._1786.
- Phosphoenolpyruvate [cytosol] + Maltose [extracellular] <=> Pyruvate [cytosol] + maltose-6-phosphate [cytosol]. maltose transport via PEP:Pyr PTS, encoded by 152331_._21_._peg_._1786.
- Phosphoenolpyruvate [cytosol] + Sucrose [extracellular] <=> Pyruvate [cytosol] + 6-Phosphosucrose [cytosol]. sucrose transport via PEP:Pyr PTS, encoded by 152331_._21_._peg_._1056 and 152331_._21_._peg_._1056 and 152331_._21_._peg_._1786.
- Phosphoenolpyruvate [cytosol] + Dulcose [extracellular] <=> Pyruvate [cytosol] + Galactitol 1-phosphate [cytosol]. Galactitol transport via PEP:Pyr PTS, encoded by 152331_._21_._peg_._1786.
- Phosphoenolpyruvate [cytosol] + N-Acetyl-D-glucosamine [extracellular] <=> Pyruvate [cytosol] + N-Acetyl-D-glucosamine 6-phosphate [cytosol]. N-Acetyl-D-glucosamine transport via PEP:Pyr PTS, encoded by 152331_._21_._peg_._1786.
- Phosphoenolpyruvate [cytosol] + Ursin [extracellular] <=> Pyruvate [cytosol] + Arbutin-6P [cytosol]. arbutin transport via PEP:Pyr PTS, encoded by 152331_._21_._peg_._1786.
- Phosphoenolpyruvate [cytosol] + Sorbitol [extracellular] <=> Pyruvate [cytosol] + Sorbitol 6-phosphate [cytosol]. D-sorbitol transport via PEP:Pyr PTS, encoded by 152331_._21_._peg_._1786.
- Phosphoenolpyruvate [cytosol] + D-Mannose [extracellular] <=> Pyruvate [cytosol] + D-mannose-6-phosphate [cytosol]. D-mannose transport via PEP:Pyr PTS, encoded by 152331_._21_._peg_._1936 or (152331_._21_._peg_._1786 and 152331_._21_._peg_._1934 and 152331_._21_._peg_._1934 and 152331_._21_._peg_._1935).
- D-Glucose [extracellular] + Phosphoenolpyruvate [cytosol] <=> Pyruvate [cytosol] + D-glucose-6-phosphate [cytosol]. D-glucose transport via PEP:Pyr PTS, encoded by 152331_._21_._peg_._1786.
- Phosphoenolpyruvate [cytosol] + TRHL [extracellular] <=> Pyruvate [cytosol] + Trehalose 6-phosphate [cytosol]. trehalose transport via PEP:Pyr PTS, encoded by 152331_._21_._peg_._1786.
- H2O [cytosol] + ATP [cytosol] + Cd2+ [cytosol] => ADP [cytosol] + Phosphate [cytosol] + H+ [cytosol] + Cd2+ [extracellular]. Cadmium-translocating P-type ATPase (EC 3.6.3.3, 3.6.3.46, 3.A.3.-.-), encoded by 152331_._21_._peg_._1629 or 152331_._21_._peg_._653 or 152331_._21_._peg_._797.
- H2O [cytosol] + ATP [cytosol] + Glycerol-3-phosphate [extracellular] => ADP [cytosol] + Phosphate [cytosol] + H+ [cytosol] + Glycerol-3-phosphate [cytosol]. ATP phosphohydrolase (glycerol-3-phosphate-importing) (EC 3.6.3.20, 7.6.2.j), encoded by 152331_._21_._peg_._855 or 152331_._21_._peg_._853 or 152331_._21_._peg_._854.
- H+ [extracellular] + Glycerol-3-phosphate [extracellular] <=> H+ [cytosol] + Glycerol-3-phosphate [cytosol]. glycerol-3-phosphate transport in via proton symport, encoded by 152331_._21_._peg_._2622.
- H2O [cytosol] => H2O [extracellular]. H2Ot5, no gene assigned.
- L-Glutamate [extracellular] + Na+ [extracellular] <=> L-Glutamate [cytosol] + Na+ [cytosol]. Na+/glutamate symport, encoded by 152331_._21_._peg_._1225.
- NADH [cytosol] + NADP [cytosol] + 2 H+ [extracellular] <=> NAD [cytosol] + NADPH [cytosol] + 2 H+ [cytosol]. NAD(P) transhydrogenase (EC 1.6.1.1), encoded by (152331_._21_._peg_._1576 or 152331_._21_._peg_._1577) and 152331_._21_._peg_._1578.
- H+ [extracellular] + L-Arabinose [extracellular] <=> H+ [cytosol] + L-Arabinose [cytosol]. L-arabinose transport via proton symport, encoded by 152331_._21_._peg_._816.
- H2O [cytosol] + ATP [cytosol] + Cys-Gly [extracellular] => ADP [cytosol] + Phosphate [cytosol] + H+ [cytosol] + Cys-Gly [cytosol]. oligopeptide-transporting ATPase (EC 3.6.3.23, 3.A.1.5.-), encoded by (152331_._21_._peg_._1170 or 152331_._21_._peg_._1602) or (152331_._21_._peg_._1172 or 152331_._21_._peg_._1600) or (152331_._21_._peg_._1169 or 152331_._21_._peg_._1601) or (152331_._21_._peg_._1173 or 152331_._21_._peg_._1597 or 152331_._21_._peg_._1598 or 152331_._21_._peg_._2093 or 152331_._21_._peg_._2259 or 152331_._21_._peg_._709 or 152331_._21_._peg_._750 or 152331_._21_._peg_._774 or 152331_._21_._peg_._840 or 152331_._21_._peg_._847 or 152331_._21_._peg_._876 or 152331_._21_._peg_._903 or 152331_._21_._peg_._935).
- H+ [extracellular] + GLCN [extracellular] <=> H+ [cytosol] + GLCN [cytosol]. D-gluconate transport via proton symport, reversible, encoded by 152331_._21_._peg_._1758 or 152331_._21_._peg_._912.
- NH3 [extracellular] <=> NH3 [cytosol]. Ammonia transport via diffusion, encoded by 152331_._21_._peg_._611.
- L-Arginine [extracellular] + Ornithine [cytosol] <=> L-Arginine [cytosol] + Ornithine [extracellular]. arginine/ornithine antiporter, encoded by 152331_._21_._peg_._1546 or 152331_._21_._peg_._482 or 152331_._21_._peg_._878.
- H2O [cytosol] + ATP [cytosol] + Gly-Met [extracellular] => ADP [cytosol] + Phosphate [cytosol] + H+ [cytosol] + Gly-Met [cytosol]. oligopeptide-transporting ATPase (EC 3.6.3.23, 3.A.1.5.-), encoded by (152331_._21_._peg_._1170 or 152331_._21_._peg_._1602) or (152331_._21_._peg_._1172 or 152331_._21_._peg_._1600) or (152331_._21_._peg_._1169 or 152331_._21_._peg_._1601) or (152331_._21_._peg_._1173 or 152331_._21_._peg_._1597 or 152331_._21_._peg_._1598 or 152331_._21_._peg_._2093 or 152331_._21_._peg_._2259 or 152331_._21_._peg_._709 or 152331_._21_._peg_._750 or 152331_._21_._peg_._774 or 152331_._21_._peg_._840 or 152331_._21_._peg_._847 or 152331_._21_._peg_._876 or 152331_._21_._peg_._903 or 152331_._21_._peg_._935).
- H2O [cytosol] + ATP [cytosol] + Phosphate [extracellular] <=> ADP [cytosol] + 2 Phosphate [cytosol] + H+ [cytosol]. phosphate-transporting ATPase (EC 3.6.3.27, 3.A.1.7.-, 7.3.2.1), encoded by (152331_._21_._peg_._1047 or 152331_._21_._peg_._1300 or 152331_._21_._peg_._2001) and (152331_._21_._peg_._1048 or 152331_._21_._peg_._2002) and (152331_._21_._peg_._1049 or 152331_._21_._peg_._2003) and (152331_._21_._peg_._1050 or 152331_._21_._peg_._1051 or 152331_._21_._peg_._2004 or 152331_._21_._peg_._2005).
- H2O [cytosol] + ATP [cytosol] + L-Methionine [extracellular] => ADP [cytosol] + Phosphate [cytosol] + L-Methionine [cytosol] + H+ [cytosol]. nonpolar-amino-acid-transporting ATPase (EC 3.6.3.22), encoded by (152331_._21_._peg_._1492 or 152331_._21_._peg_._23) and (152331_._21_._peg_._1493 or 152331_._21_._peg_._22).
- 0.5 O2 [cytosol] + 2.5 H+ [cytosol] + Ubiquinol-8 [cytosol] => H2O [cytosol] + 2.5 H+ [extracellular] + Ubiquinone-8 [cytosol]. cytochrome oxidase bo3 (ubiquinol-8: 2.5 protons), encoded by 152331_._21_._peg_._1797 and 152331_._21_._peg_._1798.
- H2O [cytosol] + ATP [cytosol] + Zn2+ [extracellular] => ADP [cytosol] + Phosphate [cytosol] + Zn2+ [cytosol] + H+ [cytosol]. zinc transport via ABC system (EC 3.A.1.15.-, 7.2.2.s), encoded by 152331_._21_._peg_._1817.
- H2O [cytosol] + ATP [cytosol] + ala-L-asp-L [extracellular] => ADP [cytosol] + Phosphate [cytosol] + H+ [cytosol] + ala-L-asp-L [cytosol]. oligopeptide-transporting ATPase (EC 3.6.3.23, 3.A.1.5.-), encoded by (152331_._21_._peg_._1170 or 152331_._21_._peg_._1602) or (152331_._21_._peg_._1172 or 152331_._21_._peg_._1600) or (152331_._21_._peg_._1169 or 152331_._21_._peg_._1601) or (152331_._21_._peg_._1173 or 152331_._21_._peg_._1597 or 152331_._21_._peg_._1598 or 152331_._21_._peg_._2093 or 152331_._21_._peg_._2259 or 152331_._21_._peg_._709 or 152331_._21_._peg_._750 or 152331_._21_._peg_._774 or 152331_._21_._peg_._840 or 152331_._21_._peg_._847 or 152331_._21_._peg_._876 or 152331_._21_._peg_._903 or 152331_._21_._peg_._935).
- H+ [extracellular] + 2-keto-3-deoxygluconate [extracellular] <=> H+ [cytosol] + 2-keto-3-deoxygluconate [cytosol]. 2-dehydro-3-deoxy-D-gluconate transport via proton symport, reversible, encoded by 152331_._21_._peg_._907.
- H2O [cytosol] + ATP [cytosol] + Gly-Phe [extracellular] => ADP [cytosol] + Phosphate [cytosol] + H+ [cytosol] + Gly-Phe [cytosol]. Gly-Phe ABC transporters (EC 3.A.1.5.-), encoded by (152331_._21_._peg_._1170 or 152331_._21_._peg_._1602) or (152331_._21_._peg_._1172 or 152331_._21_._peg_._1600) or (152331_._21_._peg_._1169 or 152331_._21_._peg_._1601) or (152331_._21_._peg_._1173 or 152331_._21_._peg_._1597 or 152331_._21_._peg_._1598 or 152331_._21_._peg_._2093 or 152331_._21_._peg_._2259 or 152331_._21_._peg_._709 or 152331_._21_._peg_._750 or 152331_._21_._peg_._774 or 152331_._21_._peg_._840 or 152331_._21_._peg_._847 or 152331_._21_._peg_._876 or 152331_._21_._peg_._903 or 152331_._21_._peg_._935).
- H+ [extracellular] + D-Serine [extracellular] <=> H+ [cytosol] + D-Serine [cytosol]. D-serine transport via proton symport (EC 2.A.3.1.-), encoded by 152331_._21_._peg_._1008 or 152331_._21_._peg_._2065 or 152331_._21_._peg_._2529.
- L-Serine [extracellular] + H+ [extracellular] <=> L-Serine [cytosol] + H+ [cytosol]. SERt2 (EC 2.A.42.-.-), encoded by 152331_._21_._peg_._1008 or 152331_._21_._peg_._2065 or 152331_._21_._peg_._2529.
- H+ [extracellular] + Xylose [extracellular] <=> H+ [cytosol] + Xylose [cytosol]. D-xylose transport in via proton symport, encoded by 152331_._21_._peg_._816 or (152331_._21_._peg_._1566 or 152331_._21_._peg_._553) or 152331_._21_._peg_._1312.
- H2O [cytosol] + ATP [cytosol] + D-Methionine [extracellular] => ADP [cytosol] + Phosphate [cytosol] + H+ [cytosol] + D-Methionine [cytosol]. D-methionine transport via ABC system (EC 7.4.2.j), encoded by (152331_._21_._peg_._1492 or 152331_._21_._peg_._23) and (152331_._21_._peg_._1493 or 152331_._21_._peg_._22).
- H2O [cytosol] + ATP [cytosol] + Butyro-betaine [extracellular] => ADP [cytosol] + Phosphate [cytosol] + H+ [cytosol] + Butyro-betaine [cytosol]. Butyro-betaine ABC transport, encoded by (152331_._21_._peg_._1411 or 152331_._21_._peg_._1735) and (152331_._21_._peg_._1411 or 152331_._21_._peg_._1736) and 152331_._21_._peg_._1734.
- H2O [cytosol] + ATP [cytosol] + Gly-Cys [extracellular] => ADP [cytosol] + Phosphate [cytosol] + H+ [cytosol] + Gly-Cys [cytosol]. Gly-Cys ABC transporters (EC 3.A.1.5.-), encoded by (152331_._21_._peg_._1170 or 152331_._21_._peg_._1602) or (152331_._21_._peg_._1172 or 152331_._21_._peg_._1600) or (152331_._21_._peg_._1169 or 152331_._21_._peg_._1601) or (152331_._21_._peg_._1173 or 152331_._21_._peg_._1597 or 152331_._21_._peg_._1598 or 152331_._21_._peg_._2093 or 152331_._21_._peg_._2259 or 152331_._21_._peg_._709 or 152331_._21_._peg_._750 or 152331_._21_._peg_._774 or 152331_._21_._peg_._840 or 152331_._21_._peg_._847 or 152331_._21_._peg_._876 or 152331_._21_._peg_._903 or 152331_._21_._peg_._935).
- H+ [extracellular] + XAN [extracellular] <=> H+ [cytosol] + XAN [cytosol]. Xanthine ion-coupled transport (EC 2.A.40.-.-), encoded by 152331_._21_._peg_._349 or 152331_._21_._peg_._491.
- H2O [cytosol] + ATP [cytosol] + Gly-Gln [extracellular] => ADP [cytosol] + Phosphate [cytosol] + H+ [cytosol] + Gly-Gln [cytosol]. oligopeptide-transporting ATPase (EC 3.6.3.23, 3.A.1.5.-), encoded by (152331_._21_._peg_._1170 or 152331_._21_._peg_._1602) or (152331_._21_._peg_._1172 or 152331_._21_._peg_._1600) or (152331_._21_._peg_._1169 or 152331_._21_._peg_._1601) or (152331_._21_._peg_._1173 or 152331_._21_._peg_._1597 or 152331_._21_._peg_._1598 or 152331_._21_._peg_._2093 or 152331_._21_._peg_._2259 or 152331_._21_._peg_._709 or 152331_._21_._peg_._750 or 152331_._21_._peg_._774 or 152331_._21_._peg_._840 or 152331_._21_._peg_._847 or 152331_._21_._peg_._876 or 152331_._21_._peg_._903 or 152331_._21_._peg_._935).
- H+ [extracellular] + Allantoin [extracellular] <=> H+ [cytosol] + Allantoin [cytosol]. allantoin transport in via proton symport, encoded by 152331_._21_._peg_._1340 or 152331_._21_._peg_._636.
- H+ [extracellular] + Riboflavin [extracellular] <=> H+ [cytosol] + Riboflavin [cytosol]. riboflavin transport in via proton symport, encoded by 152331_._21_._peg_._2444.
- H+ [extracellular] + D-Alanine [extracellular] <=> H+ [cytosol] + D-Alanine [cytosol]. D-alanine transport via proton symport (EC 2.A.3.1.-), encoded by (152331_._21_._peg_._1008 or 152331_._21_._peg_._2065 or 152331_._21_._peg_._2529) or (152331_._21_._peg_._1008 or 152331_._21_._peg_._2065 or 152331_._21_._peg_._2529).
- H+ [extracellular] + Galactose [extracellular] <=> H+ [cytosol] + Galactose [cytosol]. D-galactose transport in via proton symport, encoded by 152331_._21_._peg_._816 or 152331_._21_._peg_._930.
- H+ [extracellular] + Cytosine [extracellular] <=> H+ [cytosol] + Cytosine [cytosol]. cytosine transport in via proton symport, encoded by 152331_._21_._peg_._1340 or 152331_._21_._peg_._636.
- H+ [extracellular] + Thiamin [extracellular] <=> H+ [cytosol] + Thiamin [cytosol]. Thiamine transporter, encoded by 152331_._21_._peg_._1340 or 152331_._21_._peg_._636.
- L-Lysine [extracellular] + H+ [extracellular] <=> L-Lysine [cytosol] + H+ [cytosol]. L-lysine reversible transport via proton symport, encoded by 152331_._21_._peg_._1675.
- H2O [cytosol] + ATP [cytosol] + BET [extracellular] => ADP [cytosol] + Phosphate [cytosol] + H+ [cytosol] + BET [cytosol]. Glycine betaine transport via ABC system (EC 3.A.1.12.-), encoded by ((152331_._21_._peg_._1411 or 152331_._21_._peg_._1735) and (152331_._21_._peg_._1411 or 152331_._21_._peg_._1736) and 152331_._21_._peg_._1734) or 152331_._21_._peg_._1734.
- H2O [cytosol] + ATP [cytosol] + Gly-Tyr [extracellular] => ADP [cytosol] + Phosphate [cytosol] + H+ [cytosol] + Gly-Tyr [cytosol]. Gly-Try ABC transporters (EC 3.A.1.5.-), encoded by (152331_._21_._peg_._1170 or 152331_._21_._peg_._1602) or (152331_._21_._peg_._1172 or 152331_._21_._peg_._1600) or (152331_._21_._peg_._1169 or 152331_._21_._peg_._1601) or (152331_._21_._peg_._1173 or 152331_._21_._peg_._1597 or 152331_._21_._peg_._1598 or 152331_._21_._peg_._2093 or 152331_._21_._peg_._2259 or 152331_._21_._peg_._709 or 152331_._21_._peg_._750 or 152331_._21_._peg_._774 or 152331_._21_._peg_._840 or 152331_._21_._peg_._847 or 152331_._21_._peg_._876 or 152331_._21_._peg_._903 or 152331_._21_._peg_._935).
- H2O [cytosol] + ATP [cytosol] + fe3 [extracellular] => ADP [cytosol] + Phosphate [cytosol] + H+ [cytosol] + fe3 [cytosol]. ATP phosphohydrolase (ferric-ion-transporting) (EC 3.6.3.30, 7.2.2.e), no gene assigned.
- H+ [cytosol] + Na+ [extracellular] <=> H+ [extracellular] + Na+ [cytosol]. Proton sodium antiport, encoded by (152331_._21_._peg_._1066 or 152331_._21_._peg_._1580) or (152331_._21_._peg_._1370 or 152331_._21_._peg_._2041 or 152331_._21_._peg_._2234) or (152331_._21_._peg_._1370 or 152331_._21_._peg_._2041 or 152331_._21_._peg_._2234).
- Mn2+ [extracellular] + H+ [extracellular] => Mn2+ [cytosol] + H+ [cytosol]. manganese transport in via proton symport (EC 2.A.55.-.-), encoded by 152331_._21_._peg_._2593 or 152331_._21_._peg_._347 or 152331_._21_._peg_._620 or 152331_._21_._peg_._825 or 152331_._21_._peg_._843.
- Co2+ [cytosol] <=> Co2+ [extracellular]. cobalt transport in/out via permease (no H+), encoded by 152331_._21_._peg_._2066 or 152331_._21_._peg_._2690 or 152331_._21_._peg_._346.
- H2O [cytosol] + ATP [cytosol] + ARSENOBETAINE [extracellular] => ADP [cytosol] + Phosphate [cytosol] + H+ [cytosol] + ARSENOBETAINE [cytosol]. arsenobetaine transport in via ABC system, encoded by (152331_._21_._peg_._1411 or 152331_._21_._peg_._1735) and (152331_._21_._peg_._1411 or 152331_._21_._peg_._1736) and 152331_._21_._peg_._1734.
- H2O [cytosol] + ATP [cytosol] + L-Methionine S-oxide [extracellular] => ADP [cytosol] + Phosphate [cytosol] + H+ [cytosol] + L-Methionine S-oxide [cytosol]. L-methionine S-oxide transport via ABC system, encoded by (152331_._21_._peg_._1492 or 152331_._21_._peg_._23) and (152331_._21_._peg_._1493 or 152331_._21_._peg_._22).
- 2-Oxoglutarate [extracellular] + H+ [extracellular] <=> 2-Oxoglutarate [cytosol] + H+ [cytosol]. Transport of a-ketoglutarate, extracellular (EC 2.A.1.6.-), encoded by 152331_._21_._peg_._819.
- H2O [cytosol] + ATP [cytosol] + Hg2+ [cytosol] => ADP [cytosol] + Phosphate [cytosol] + H+ [cytosol] + Hg2+ [extracellular]. Mercury (Hg+2) ABC transporter, encoded by 152331_._21_._peg_._1629 or 152331_._21_._peg_._653 or 152331_._21_._peg_._797.
- H2O [cytosol] + ATP [cytosol] + Ala-Leu [extracellular] => ADP [cytosol] + Phosphate [cytosol] + H+ [cytosol] + Ala-Leu [cytosol]. oligopeptide-transporting ATPase (EC 3.6.3.23, 3.A.1.5.-), encoded by (152331_._21_._peg_._1170 or 152331_._21_._peg_._1602) or (152331_._21_._peg_._1172 or 152331_._21_._peg_._1600) or (152331_._21_._peg_._1169 or 152331_._21_._peg_._1601) or (152331_._21_._peg_._1173 or 152331_._21_._peg_._1597 or 152331_._21_._peg_._1598 or 152331_._21_._peg_._2093 or 152331_._21_._peg_._2259 or 152331_._21_._peg_._709 or 152331_._21_._peg_._750 or 152331_._21_._peg_._774 or 152331_._21_._peg_._840 or 152331_._21_._peg_._847 or 152331_._21_._peg_._876 or 152331_._21_._peg_._903 or 152331_._21_._peg_._935).
- H2O [cytosol] + ATP [cytosol] + gly-asp-L [extracellular] => ADP [cytosol] + Phosphate [cytosol] + H+ [cytosol] + gly-asp-L [cytosol]. oligopeptide-transporting ATPase (EC 3.6.3.23), encoded by (152331_._21_._peg_._1170 or 152331_._21_._peg_._1602) or (152331_._21_._peg_._1172 or 152331_._21_._peg_._1600) or (152331_._21_._peg_._1169 or 152331_._21_._peg_._1601) or (152331_._21_._peg_._1173 or 152331_._21_._peg_._1597 or 152331_._21_._peg_._1598 or 152331_._21_._peg_._2093 or 152331_._21_._peg_._2259 or 152331_._21_._peg_._709 or 152331_._21_._peg_._750 or 152331_._21_._peg_._774 or 152331_._21_._peg_._840 or 152331_._21_._peg_._847 or 152331_._21_._peg_._876 or 152331_._21_._peg_._903 or 152331_._21_._peg_._935).
- 0.5 O2 [cytosol] + 2 H+ [cytosol] + Menaquinol 8 [cytosol] => H2O [cytosol] + 2 H+ [extracellular] + Menaquinone 8 [cytosol]. cytochrome oxidase bd (menaquinol-8: 2 protons), encoded by 152331_._21_._peg_._1797 or 152331_._21_._peg_._1798.
- H+ [extracellular] + HYXN [extracellular] <=> H+ [cytosol] + HYXN [cytosol]. Hypoxanthine ion-coupled transport, encoded by 152331_._21_._peg_._1206.
- H2O [cytosol] + ATP [cytosol] + crotonobetaine [extracellular] => ADP [cytosol] + Phosphate [cytosol] + H+ [cytosol] + crotonobetaine [cytosol]. Crotono-betaine ABC transport, encoded by (152331_._21_._peg_._1411 or 152331_._21_._peg_._1735) and (152331_._21_._peg_._1411 or 152331_._21_._peg_._1736) and 152331_._21_._peg_._1734.
- H2O [cytosol] + ATP [cytosol] + gly-pro-L [extracellular] => ADP [cytosol] + Phosphate [cytosol] + H+ [cytosol] + gly-pro-L [cytosol]. Dipeptide transport via ABC system (gly-pro-L) (EC 3.A.1.5.-), encoded by (152331_._21_._peg_._1170 or 152331_._21_._peg_._1602) or (152331_._21_._peg_._1172 or 152331_._21_._peg_._1600) or (152331_._21_._peg_._1169 or 152331_._21_._peg_._1601) or (152331_._21_._peg_._1173 or 152331_._21_._peg_._1597 or 152331_._21_._peg_._1598 or 152331_._21_._peg_._2093 or 152331_._21_._peg_._2259 or 152331_._21_._peg_._709 or 152331_._21_._peg_._750 or 152331_._21_._peg_._774 or 152331_._21_._peg_._840 or 152331_._21_._peg_._847 or 152331_._21_._peg_._876 or 152331_._21_._peg_._903 or 152331_._21_._peg_._935).
- H2O [cytosol] + ATP [cytosol] + Gly-Leu [extracellular] => ADP [cytosol] + Phosphate [cytosol] + H+ [cytosol] + Gly-Leu [cytosol]. Gly-Leu ABC transporters (EC 3.A.1.5.-), encoded by (152331_._21_._peg_._1170 or 152331_._21_._peg_._1602) or (152331_._21_._peg_._1172 or 152331_._21_._peg_._1600) or (152331_._21_._peg_._1169 or 152331_._21_._peg_._1601) or (152331_._21_._peg_._1173 or 152331_._21_._peg_._1597 or 152331_._21_._peg_._1598 or 152331_._21_._peg_._2093 or 152331_._21_._peg_._2259 or 152331_._21_._peg_._709 or 152331_._21_._peg_._750 or 152331_._21_._peg_._774 or 152331_._21_._peg_._840 or 152331_._21_._peg_._847 or 152331_._21_._peg_._876 or 152331_._21_._peg_._903 or 152331_._21_._peg_._935).
- H2O [cytosol] + ATP [cytosol] + BIOT [extracellular] => ADP [cytosol] + Phosphate [cytosol] + H+ [cytosol] + BIOT [cytosol]. Biotin ABC transporter, encoded by 152331_._21_._peg_._1756.
- O2 [extracellular] <=> O2 [cytosol]. O2 transport via diffusion, no gene assigned.
- H2O [cytosol] + ATP [cytosol] + gly-glu-L [extracellular] => ADP [cytosol] + Phosphate [cytosol] + H+ [cytosol] + gly-glu-L [cytosol]. Dipeptide transport via ABC system (gly-glu), encoded by (152331_._21_._peg_._1170 or 152331_._21_._peg_._1602) or (152331_._21_._peg_._1172 or 152331_._21_._peg_._1600) or (152331_._21_._peg_._1169 or 152331_._21_._peg_._1601) or (152331_._21_._peg_._1173 or 152331_._21_._peg_._1597 or 152331_._21_._peg_._1598 or 152331_._21_._peg_._2093 or 152331_._21_._peg_._2259 or 152331_._21_._peg_._709 or 152331_._21_._peg_._750 or 152331_._21_._peg_._774 or 152331_._21_._peg_._840 or 152331_._21_._peg_._847 or 152331_._21_._peg_._876 or 152331_._21_._peg_._903 or 152331_._21_._peg_._935).
- H2O [cytosol] + ATP [cytosol] + Ala-Gln [extracellular] => ADP [cytosol] + Phosphate [cytosol] + H+ [cytosol] + Ala-Gln [cytosol]. oligopeptide-transporting ATPase (EC 3.6.3.23, 3.A.1.5.-), encoded by (152331_._21_._peg_._1170 or 152331_._21_._peg_._1602) or (152331_._21_._peg_._1172 or 152331_._21_._peg_._1600) or (152331_._21_._peg_._1169 or 152331_._21_._peg_._1601) or (152331_._21_._peg_._1173 or 152331_._21_._peg_._1597 or 152331_._21_._peg_._1598 or 152331_._21_._peg_._2093 or 152331_._21_._peg_._2259 or 152331_._21_._peg_._709 or 152331_._21_._peg_._750 or 152331_._21_._peg_._774 or 152331_._21_._peg_._840 or 152331_._21_._peg_._847 or 152331_._21_._peg_._876 or 152331_._21_._peg_._903 or 152331_._21_._peg_._935).
- H+ [extracellular] + Uracil [extracellular] <=> H+ [cytosol] + Uracil [cytosol]. Uracil permease (EC 2.A.40.-.-), encoded by (152331_._21_._peg_._1340 or 152331_._21_._peg_._636) or 152331_._21_._peg_._1538.
- H2O [cytosol] + ATP [cytosol] + L-Glutamine [extracellular] => ADP [cytosol] + Phosphate [cytosol] + L-Glutamine [cytosol] + H+ [cytosol]. ATP phosphohydrolase (polar-amino-acid-importing) (EC 3.6.3.21, 7.4.2.1), encoded by 152331_._21_._peg_._1587.
- H2O [cytosol] + ATP [cytosol] + met-L-ala-L [extracellular] => ADP [cytosol] + Phosphate [cytosol] + H+ [cytosol] + met-L-ala-L [cytosol]. Dipeptide transport via ABC system (met-ala) (EC 3.A.1.5.-), encoded by (152331_._21_._peg_._1170 or 152331_._21_._peg_._1602) or (152331_._21_._peg_._1172 or 152331_._21_._peg_._1600) or (152331_._21_._peg_._1169 or 152331_._21_._peg_._1601) or (152331_._21_._peg_._1173 or 152331_._21_._peg_._1597 or 152331_._21_._peg_._1598 or 152331_._21_._peg_._2093 or 152331_._21_._peg_._2259 or 152331_._21_._peg_._709 or 152331_._21_._peg_._750 or 152331_._21_._peg_._774 or 152331_._21_._peg_._840 or 152331_._21_._peg_._847 or 152331_._21_._peg_._876 or 152331_._21_._peg_._903 or 152331_._21_._peg_._935).
- H2O [cytosol] + ATP [cytosol] + gly-asn-L [extracellular] => ADP [cytosol] + Phosphate [cytosol] + H+ [cytosol] + gly-asn-L [cytosol]. Dipeptide transport via ABC system (gly-asn) (EC 3.A.1.5.-), encoded by (152331_._21_._peg_._1170 or 152331_._21_._peg_._1602) or (152331_._21_._peg_._1172 or 152331_._21_._peg_._1600) or (152331_._21_._peg_._1169 or 152331_._21_._peg_._1601) or (152331_._21_._peg_._1173 or 152331_._21_._peg_._1597 or 152331_._21_._peg_._1598 or 152331_._21_._peg_._2093 or 152331_._21_._peg_._2259 or 152331_._21_._peg_._709 or 152331_._21_._peg_._750 or 152331_._21_._peg_._774 or 152331_._21_._peg_._840 or 152331_._21_._peg_._847 or 152331_._21_._peg_._876 or 152331_._21_._peg_._903 or 152331_._21_._peg_._935).
- K+ [extracellular] <=> K+ [cytosol]. Potassium uptake (EC 1.A.1.-.-), encoded by 152331_._21_._peg_._2542.
- H+ [extracellular] + LACT [extracellular] <=> H+ [cytosol] + LACT [cytosol]. Lactose transport via proton symport, encoded by 152331_._21_._peg_._1556.
- H2O [cytosol] + ATP [cytosol] + Ala-His [extracellular] => ADP [cytosol] + Phosphate [cytosol] + H+ [cytosol] + Ala-His [cytosol]. oligopeptide-transporting ATPase (EC 3.6.3.23, 3.A.1.5.-), encoded by (152331_._21_._peg_._1170 or 152331_._21_._peg_._1602) or (152331_._21_._peg_._1172 or 152331_._21_._peg_._1600) or (152331_._21_._peg_._1169 or 152331_._21_._peg_._1601) or (152331_._21_._peg_._1173 or 152331_._21_._peg_._1597 or 152331_._21_._peg_._1598 or 152331_._21_._peg_._2093 or 152331_._21_._peg_._2259 or 152331_._21_._peg_._709 or 152331_._21_._peg_._750 or 152331_._21_._peg_._774 or 152331_._21_._peg_._840 or 152331_._21_._peg_._847 or 152331_._21_._peg_._876 or 152331_._21_._peg_._903 or 152331_._21_._peg_._935).
- H2O [cytosol] + ATP [cytosol] + Thiamin [extracellular] => ADP [cytosol] + Phosphate [cytosol] + H+ [cytosol] + Thiamin [cytosol]. thiamine transport via ABC system (EC 7.6.2.p), encoded by 152331_._21_._peg_._1455 and 152331_._21_._peg_._1456.
- CO2 [extracellular] <=> CO2 [cytosol]. CO2 transporter via diffusion, no gene assigned.
- H+ [extracellular] + ocdca [extracellular] => H+ [cytosol] + ocdca [cytosol]. Octadecanoate transport via proton symport, no gene assigned.
- H+ [extracellular] + 4-Hydroxybenzoate [extracellular] => H+ [cytosol] + 4-Hydroxybenzoate [cytosol]. 4-Hydroxybenzoate transport via proton symport, no gene assigned.
- PAN [extracellular] + Na+ [extracellular] => PAN [cytosol] + Na+ [cytosol]. Pantothenate sodium symporter, no gene assigned.
- NAD [cytosol] + 2.8 H+ [extracellular] + 2-Demethylmenaquinol 8 [cytosol] => NADH [cytosol] + 3.8 H+ [cytosol] + 2-Demethylmenaquinone 8 [cytosol]. NADH dehydrogenase (demethylmenaquinone-8 & 2.8 protons) (EC 1.6.5.3), no gene assigned.
- H2O [cytosol] + ATP [cytosol] + Heme [extracellular] => ADP [cytosol] + Phosphate [cytosol] + Heme [cytosol] + H+ [cytosol]. Heme transport via ABC system, no gene assigned.
- H2O [cytosol] + ATP [cytosol] + L-Valine [extracellular] => ADP [cytosol] + Phosphate [cytosol] + H+ [cytosol] + L-Valine [cytosol]. nonpolar-amino-acid-transporting ATPase (EC 3.6.3.22), no gene assigned.
- Ca2+ [extracellular] + H+ [cytosol] => Ca2+ [cytosol] + H+ [extracellular]. calcium transport in/out via proton antiporter (EC 2.A.19.-.-), no gene assigned.
- H2O [cytosol] + ATP [cytosol] + L-Isoleucine [extracellular] => ADP [cytosol] + Phosphate [cytosol] + H+ [cytosol] + L-Isoleucine [cytosol]. nonpolar-amino-acid-transporting ATPase (EC 3.6.3.22), no gene assigned.
- Nicotinamide ribonucleotide [extracellular] => Nicotinamide ribonucleotide [cytosol]. NMN permease, no gene assigned.
- H2O [cytosol] + ATP [cytosol] + Spermidine [extracellular] => ADP [cytosol] + Phosphate [cytosol] + H+ [cytosol] + Spermidine [cytosol]. spermidine transport via ABC system (EC 3.6.3.31), no gene assigned.
- Cl- [extracellular] => Cl- [cytosol]. chlorideion transport out via diffusion, no gene assigned.
- Sulfate [extracellular] + H+ [extracellular] => Sulfate [cytosol] + H+ [cytosol]. sulfate transport in via proton symport (EC 2.A.53.-.-), no gene assigned.
- Menaquinone 7 [extracellular] => Menaquinone 7 [cytosol]. Menaquinone transport, no gene assigned.
- dGTP [extracellular] => dGTP [cytosol]. Dinucleoside transport (dGTP), no gene assigned.
- H+ [extracellular] + Folate [extracellular] => H+ [cytosol] + Folate [cytosol]. folate transport via proton simport, no gene assigned.
- H2O [cytosol] + ATP [cytosol] + Cu2+ [extracellular] => ADP [cytosol] + Phosphate [cytosol] + Cu2+ [cytosol] + H+ [cytosol]. Copper transport via ABC system, encoded by 152331_._21_._peg_._1629 or 152331_._21_._peg_._653 or 152331_._21_._peg_._797.
- H2O [cytosol] + ATP [cytosol] + Cu2+ [cytosol] => ADP [cytosol] + Phosphate [cytosol] + Cu2+ [extracellular] + H+ [cytosol]. Copper-transporting ATPase (EC 3.6.3.-, 3.6.3.4, 3.A.3.-.-), encoded by 152331_._21_._peg_._1629 or 152331_._21_._peg_._653 or 152331_._21_._peg_._797.
- H2O [cytosol] + ATP [cytosol] + Mg [extracellular] => ADP [cytosol] + Phosphate [cytosol] + H+ [cytosol] + Mg [cytosol]. Mg2+-importing ATPase (EC 3.6.3.2, 7.2.2.m), no gene assigned.
- Mg [cytosol] <=> Mg [extracellular]. magnesium transport in/out via permease (no H+) (EC 1.A.35.-.-), encoded by 152331_._21_._peg_._2066 or 152331_._21_._peg_._2690 or 152331_._21_._peg_._346.

Genes: 152331_._21_._peg_._1797, 152331_._21_._peg_._1492, 152331_._21_._peg_._23, 152331_._21_._peg_._1493, 152331_._21_._peg_._22, 152331_._21_._peg_._1629, 152331_._21_._peg_._653, 152331_._21_._peg_._797, 152331_._21_._peg_._1008, 152331_._21_._peg_._2065, 152331_._21_._peg_._2529, 152331_._21_._peg_._1170, 152331_._21_._peg_._1602, 152331_._21_._peg_._1172, 152331_._21_._peg_._1600, 152331_._21_._peg_._1169, 152331_._21_._peg_._1601, 152331_._21_._peg_._1173, 152331_._21_._peg_._1597, 152331_._21_._peg_._1598, 152331_._21_._peg_._2093, 152331_._21_._peg_._2259, 152331_._21_._peg_._709, 152331_._21_._peg_._750, 152331_._21_._peg_._774, 152331_._21_._peg_._840, 152331_._21_._peg_._847, 152331_._21_._peg_._876, 152331_._21_._peg_._903, 152331_._21_._peg_._935, 152331_._21_._peg_._1786, 152331_._21_._peg_._855, 152331_._21_._peg_._853, 152331_._21_._peg_._854, 152331_._21_._peg_._1225, 152331_._21_._peg_._2622, 152331_._21_._peg_._1576, 152331_._21_._peg_._1577, 152331_._21_._peg_._1578, 152331_._21_._peg_._816, 152331_._21_._peg_._1758, 152331_._21_._peg_._912, 152331_._21_._peg_._611, 152331_._21_._peg_._1546, 152331_._21_._peg_._482, 152331_._21_._peg_._878, 152331_._21_._peg_._1047, 152331_._21_._peg_._1300, 152331_._21_._peg_._2001, 152331_._21_._peg_._1048, 152331_._21_._peg_._2002, 152331_._21_._peg_._1049, 152331_._21_._peg_._2003, 152331_._21_._peg_._1050, 152331_._21_._peg_._1051, 152331_._21_._peg_._2004, 152331_._21_._peg_._2005, 152331_._21_._peg_._1798, 152331_._21_._peg_._1817, 152331_._21_._peg_._1056, 152331_._21_._peg_._907, 152331_._21_._peg_._1566, 152331_._21_._peg_._553, 152331_._21_._peg_._1312, 152331_._21_._peg_._1411, 152331_._21_._peg_._1735, 152331_._21_._peg_._1736, 152331_._21_._peg_._1734, 152331_._21_._peg_._349, 152331_._21_._peg_._491, 152331_._21_._peg_._1340, 152331_._21_._peg_._636, 152331_._21_._peg_._2444, 152331_._21_._peg_._930, 152331_._21_._peg_._1936, 152331_._21_._peg_._1934, 152331_._21_._peg_._1935, 152331_._21_._peg_._1675, 152331_._21_._peg_._1066, 152331_._21_._peg_._1580, 152331_._21_._peg_._1370, 152331_._21_._peg_._2041, 152331_._21_._peg_._2234, 152331_._21_._peg_._2593, 152331_._21_._peg_._347, 152331_._21_._peg_._620, 152331_._21_._peg_._825, 152331_._21_._peg_._843, 152331_._21_._peg_._2066, 152331_._21_._peg_._2690, 152331_._21_._peg_._346, 152331_._21_._peg_._819, 152331_._21_._peg_._1206, 152331_._21_._peg_._1756, 152331_._21_._peg_._1538, 152331_._21_._peg_._1587, 152331_._21_._peg_._2542, 152331_._21_._peg_._1556, 152331_._21_._peg_._1455, 152331_._21_._peg_._1456